Butanoate metabolism - Shewanella putrefaciens 200
KEGG pathway shp00650
Organism: Shewanella putrefaciens 200 (Prokaryotes > Bacteria > other Gammaproteobacteria > Shewanella)
Genes are placed on KEGG's reference pathway by orthology. The organism may not use every step.
Class: Metabolism > Carbohydrate metabolism

## GABA (gamma-Aminobutyrate) shunt (module M00027, partly present)
(1) L-Glutamate => 4-Aminobutanoate. Reaction R00261. No gene is listed for this step.
(2) 4-Aminobutanoate <=> Succinate semialdehyde. 4-Aminobutanoate + 2-Oxoglutarate <=> Succinate semialdehyde + L-Glutamate (R01648, EC 2.6.1.19). Catalysed by 4-aminobutyrate aminotransferase / (S)-3-amino-2-methylpropionate transaminase / 5-aminovalerate transaminase: Sput200_1105.
(3) Succinate semialdehyde => Succinate. Succinate semialdehyde + NAD+ + H2O <=> Succinate + NADH + H+ (R00713, EC 1.2.1.16). Catalysed by succinate-semialdehyde dehydrogenase / glutarate-semialdehyde dehydrogenase: Sput200_3052, Sput200_1104, Sput200_3827. Alternatively: Succinate semialdehyde + NADP+ + H2O <=> Succinate + NADPH + H+ (R00714, EC 1.2.1.16, 1.2.1.79). Catalysed by succinate-semialdehyde dehydrogenase / glutarate-semialdehyde dehydrogenase: Sput200_3052, Sput200_1104, Sput200_3827.

## Further reactions
* Acetyl-CoA <=> Acetoacetyl-CoA. 2 Acetyl-CoA <=> CoA + Acetoacetyl-CoA (R00238, EC 2.3.1.9). Catalysed by acetyl-CoA C-acetyltransferase: Sput200_1412.
* (S)-3-Hydroxy-3-methylglutaryl-CoA => Acetoacetate + Acetyl-CoA. (S)-3-Hydroxy-3-methylglutaryl-CoA <=> Acetyl-CoA + Acetoacetate (R01360, EC 4.1.3.4). Catalysed by hydroxymethylglutaryl-CoA lyase: Sput200_1739.
* Acetoacetate <=> Acetoacetyl-CoA. Succinyl-CoA + Acetoacetate <=> Succinate + Acetoacetyl-CoA (R00410, EC 2.8.3.5). Catalysed by 3-oxoacid CoA-transferase subunit A: Sput200_1738; 3-oxoacid CoA-transferase subunit B: Sput200_1737.
* Succinate <=> Fumarate. Quinone + Succinate <=> Hydroquinone + Fumarate (R02164, EC 1.3.5.1). Catalysed by succinate dehydrogenase flavoprotein subunit: Sput200_3577; succinate dehydrogenase flavoprotein subunit: Sput200_2296; succinate dehydrogenase iron-sulfur subunit: Sput200_2295; succinate dehydrogenase cytochrome b subunit: Sput200_2298; succinate dehydrogenase membrane anchor subunit: Sput200_2297; succinate dehydrogenase flavoprotein subunit: Sput200_0212; succinate dehydrogenase iron-sulfur subunit: Sput200_0211; succinate dehydrogenase subunit C: Sput200_0210; succinate dehydrogenase subunit D: Sput200_0209; succinate dehydrogenase iron-sulfur subunit: Sput200_3576; succinate dehydrogenase subunit C: Sput200_3579, Sput200_3578.
* Fumarate <=> Succinate. Succinate + 2 Ferricytochrome c <=> Fumarate + 2 Ferrocytochrome c (R13137, EC 1.3.2.4). Catalysed by fumarate reductase (cytochrome): Sput200_0902.
* Pyruvate => Acetyl-CoA. Acetyl-CoA + Formate <=> CoA + Pyruvate (R00212, EC 2.3.1.54). Catalysed by formate C-acetyltransferase: Sput200_2405.
* Pyruvate => (S)-2-Acetolactate. (S)-2-Acetolactate + CO2 <=> 2 Pyruvate (R00226, EC 2.2.1.6). Catalysed by acetolactate synthase I/II/III large subunit: Sput200_1871, Sput200_3627; acetolactate synthase I/III small subunit: Sput200_1870; acetolactate synthase II small subunit: Sput200_3626.
* Butanal => Butanoyl-CoA. Butanal + CoA + NAD+ <=> Butanoyl-CoA + NADH + H+ (R01172, EC 1.2.1.10). Catalysed by acetaldehyde dehydrogenase / alcohol dehydrogenase: Sput200_2181.
* Crotonoyl-CoA => Butanoyl-CoA. Butanoyl-CoA + NAD+ <=> Crotonoyl-CoA + NADH + H+ (R01171, EC 1.3.1.44). Catalysed by enoyl-[acyl-carrier protein] reductase / trans-2-enoyl-CoA reductase (NAD+): Sput200_1507.
* Crotonoyl-CoA <=> (S)-3-Hydroxybutanoyl-CoA. (S)-3-Hydroxybutanoyl-CoA <=> Crotonoyl-CoA + H2O (R03026, EC 4.2.1.17). Catalysed by 3-hydroxyacyl-CoA dehydrogenase / enoyl-CoA hydratase / 3-hydroxybutyryl-CoA epimerase: Sput200_2483; 3-hydroxyacyl-CoA dehydrogenase / enoyl-CoA hydratase / 3-hydroxybutyryl-CoA epimerase / enoyl-CoA isomerase: Sput200_0013.
* (S)-3-Hydroxybutanoyl-CoA <=> Acetoacetyl-CoA. (S)-3-Hydroxybutanoyl-CoA + NAD+ <=> Acetoacetyl-CoA + NADH + H+ (R01975, EC 1.1.1.35). Catalysed by 3-hydroxyacyl-CoA dehydrogenase / enoyl-CoA hydratase / 3-hydroxybutyryl-CoA epimerase: Sput200_2483; 3-hydroxyacyl-CoA dehydrogenase / enoyl-CoA hydratase / 3-hydroxybutyryl-CoA epimerase / enoyl-CoA isomerase: Sput200_0013.
* (S)-3-Hydroxybutanoyl-CoA <=> (R)-3-Hydroxybutanoyl-CoA (R03276, EC 5.1.2.3). Catalysed by 3-hydroxyacyl-CoA dehydrogenase / enoyl-CoA hydratase / 3-hydroxybutyryl-CoA epimerase: Sput200_2483; 3-hydroxyacyl-CoA dehydrogenase / enoyl-CoA hydratase / 3-hydroxybutyryl-CoA epimerase / enoyl-CoA isomerase: Sput200_0013.
* Glutaconyl-1-CoA => Crotonoyl-CoA. Glutaconyl-1-CoA <=> Crotonoyl-CoA + CO2 (R03028, EC 1.3.8.6, 7.2.4.5). Catalysed by carboxybiotin decarboxylase: Sput200_1030.
